starch degradation II in an organism or community that the file does not name
Subsystem of R_gnavus (DriesClose/Validation-PaRMMoSaHN), a genome-scale metabolic model of an organism or community that the file does not name. It holds 8 reactions and 2 genes.

reaction | equation | compartment | EC | gene rule | PMID
Amylomaltase (maltotriose) | Maltose + Amylotriose ⇌ D-Glucose + Maltotetraose | cytosol | 2.4.1.25, 2.4.1.3 | BPNJPA_01010 | -
Amylomaltase (maltotetraose) | Maltose + Maltotetraose ⇌ D-Glucose + Maltopentaose | cytosol | 2.4.1.25, 2.4.1.3 | BPNJPA_01010 | -
Amylomaltase (maltopentaose) | Maltose + Maltopentaose ⇌ D-Glucose + Maltohexaose | cytosol | 2.4.1.25, 2.4.1.3 | BPNJPA_01010 | -
Amylomaltase (maltohexaose) | Maltose + Maltohexaose ⇌ D-Glucose + Maltoheptaose | cytosol | 2.4.1.25, 2.4.1.3 | BPNJPA_01010 | -
alpha or beta glcosidase (acting on maltotridecaose) | 6 H2O + Maltotridecaose-e0 → D-Glucose + 6 Maltose | extracellular space | 3.2.1.1 | BPNJPA_01000 | -
alpha or beta glcosidase (acting on maltooctaose) | 3 H2O + Maltooctaose-e0 → 4 Maltose | extracellular space | 3.2.1.1 | BPNJPA_01000 | -
alpha or beta glcosidase (acting on maltohexose) | 2 H2O + Maltohexaose-e0 → 3 Maltose | extracellular space | 3.2.1.1 | BPNJPA_01000 | -
alpha or beta glcosidase (acting on maltoundecaose) | 5 H2O + Maltoundecaose-e0 → D-Glucose + 5 Maltose | extracellular space | 3.2.1.1 | BPNJPA_01000 | -